One subsystem of Rickettsia prowazekii str. Madrid E (ModelSEED/ProjectNotebooks), a genome-scale metabolic model of Rickettsia prowazekii str. Madrid E: 3 reactions and 3 genes.
The model file names no subsystems; reactions are grouped by the subsystem or pathway that their identifiers have in BiGG, VMH, KEGG or MetaCyc, so a group may be only a fragment of its pathway.

1. Acetyl-CoA:formate C-acetyltransferase, EC 2.3.1.54
   Acetyl-CoA + Formate <-> CoA + Pyruvate  (cytosol)
   Genes: GAP

2. ATP:pyruvate,orthophosphate phosphotransferase, EC 2.7.9.1
   Phosphate + Pyruvate + ATP + H+ <-> Phosphoenolpyruvate + AMP + PPi  (cytosol)
   Genes: peg_472

3. (S)-Malate:NADP+ oxidoreductase(oxaloacetate-decarboxylating), EC 1.1.1.40
   L-Malate + NADP -> NADPH + Pyruvate + CO2  (cytosol)
   Genes: peg_360

Genes: peg_472, GAP, peg_360

Subsystem: Pyruvate metabolism